KBase model GCF_000737325.1: Lipopolysaccharide biosynthesis
Organism: Sandaracinus amylolyticus
18 reactions and 3 genes.
The model file names no subsystems; reactions are grouped by the subsystem or pathway that their identifiers have in BiGG, VMH, KEGG or MetaCyc, so a group may be only a fragment of its pathway.

reaction | equation | compartment | EC | gene rule | PMID
rxn02331_c0: phosphoenolpyruvate:D-arabinose-5-phosphate C-(1-carboxyvinyl)transferase (phosphate-hydrolysing, 2-carboxy-2-oxoethyl-forming) | H2O + Phosphoenolpyruvate + D-Arabinose5-phosphate => Phosphate + 3-Deoxy-D-manno-octulosonate8-phosphate | cytosol | 2.5.1.55, 4.1.2.16 | DB32_RS33290 | -
rxn02404_c0: 3-Deoxy-D-manno-octulosonate-8-phosphate 8-phosphohydrolase | H2O + 3-Deoxy-D-manno-octulosonate8-phosphate => Phosphate + KDO | cytosol | 3.1.3.45 | DB32_RS33295 | -
rxn02405_c0: CTP:3-deoxy-D-manno-octulosonate cytidylyltransferase | CTP + KDO => PPi + H+ + CMP-KDO | cytosol | 2.7.7.38 | DB32_RS33300 | -
rxn03182_c0: CMP-3-deoxy-D-manno-oct-2-ulosonate:lipid IVA 3-deoxy-D-manno-oct-2-ulosonate transferase | CMP-KDO + Lipid IV(A) => CMP + H+ + KDO-lipid IV(A) | cytosol | 2.4.99.12 | - | -
rxn03439_c0: CMP-3-deoxy-D-manno-oct-2-ulosonate:(KDO)-lipid IVA 3-deoxy-D-manno-oct-2-ulosonate transferase | CMP-KDO + KDO-lipid IV(A) => CMP + H+ + kdo2-lipid iva | cytosol | 2.4.99.13 | - | -
rxn06865_c0: Endotoxin Synthesis (lauroyl transferase) | kdo2-lipid iva + Dodecanoyl-ACP => Lauroyl-KDO2-lipid IV(A) + ACP | cytosol | 2.3.1.-, 2.3.1.241 | - | -
rxn06848_c0: Endotoxin Synthesis (myristoyl transferase) | Lauroyl-KDO2-lipid IV(A) + Myristoyl-ACP => kdo2-lipid a + ACP | cytosol | 2.3.1.- | - | -
rxn06729_c0: (R)-3-Hydroxytetradecanoly-[acyl-carrier-protein]:UDP-N-acetyl-glucosamine 3-O-(3-hydroxytetradecanoyl)transferase | UDP-N-acetylglucosamine + H+ + HMA => UDP-3-O-(beta-hydroxymyristoyl)-N-acetylglucosamine + ACP | cytosol | 2.3.1.129 | - | -
rxn03146_c0: UDP-3-O-[(3R)-3-hydroxymyristoyl]-N-acetylglucosamine amidohydrolase | H2O + UDP-3-O-(beta-hydroxymyristoyl)-N-acetylglucosamine => Acetate + UDP-3-O-(beta-hydroxymyristoyl)-D-glucosamine | cytosol | 3.5.1.108 | - | -
rxn06723_c0: (3R)-3-hydroxymyristoyl-[acyl-carrier protein]:UDP-3-O-[(3R)-3-hydroxymyristoyl]-alpha-D-glucosamine N-acetyltransferase | UDP-3-O-(beta-hydroxymyristoyl)-D-glucosamine + HMA => UDP-2,3-bis(3-hydroxytetradecanoyl)glucosamine + ACP | cytosol | 2.3.1.191 | - | -
rxn03130_c0: UDP-2,3-bis[(3R)-3-hydroxymyristoyl]-alpha-D-glucosamine 2,3-bis[(3R)-3-hydroxymyristoyl]-beta-D-glucosaminyl 1-phosphate phosphohydrolase | H2O + UDP-2,3-bis(3-hydroxytetradecanoyl)glucosamine => 2 H+ + UMP + Lipid X | cytosol | 3.6.1.54 | - | -
rxn03159_c0: UDP-2,3-bis(3-hydroxytetradecanoyl)glucosamine:2,3-bis-(3-hydroxytetradecanoyl)-alpha-D-glucosaminyl-1-phosphate 2,3-bis(3-hydroxytetradecanoyl)-glucosaminyltransferase | UDP-2,3-bis(3-hydroxytetradecanoyl)glucosamine + Lipid X => UDP + Lipid A disaccharide | cytosol | 2.4.1.182 | - | -
rxn03181_c0: ATP:2,3,2',3'-tetrakis(3-hydroxytetradecanoyl)-D-glucosaminyl-beta-D-1,6-glucosaminyl-alpha-phosphate 4-O'-phosphotransferase | ATP + Lipid A disaccharide => ADP + H+ + Lipid IV(A) | cytosol | 2.7.1.130 | - | -
rxn03917_c0: D-glycero-beta-D-manno-heptose-7-phosphate aldose-ketose-isomerase | Sedoheptulose7-phosphate => D-Glycero-D-manno-heptose7-phosphate | cytosol | 5.3.1.28 | - | -
rxn03918_c0: ATP:D-glycero-beta-D-manno-heptose 7-phosphate 1-phosphotransferase | ATP + D-Glycero-D-manno-heptose7-phosphate => ADP + H+ + D-Glycero-D-manno-heptose1-7-bisphosphate | cytosol | 2.7.1.167 | - | -
rxn03919_c0: D-glycero-beta-D-manno-heptose 1,7-bisphosphate 7-phosphohydrolase | H2O + D-Glycero-D-manno-heptose1-7-bisphosphate => Phosphate + D-Glycero-D-manno-heptose1-phosphate | cytosol | 3.1.3.82 | - | -
rxn03916_c0: ATP:D-glycero-beta-D-manno-heptose 1-phosphate adenylyltransferase | ATP + D-Glycero-D-manno-heptose1-phosphate => PPi + ADP-D-glycero-D-manno-heptose | cytosol | 2.7.7.70 | - | -
rxn03511_c0: ADP-D-glycero-D-manno-heptose 6-epimerase | ADP-D-glycero-D-manno-heptose => ADP-L-glycero-D-manno-heptose | cytosol | 5.1.3.20 | - | -

Genes: DB32_RS33290, DB32_RS33295, DB32_RS33300